One subsystem of output_orthofinder_from_UTI89 (PaulineGHG/aucomana), a genome-scale metabolic model of an organism or community that the file does not name: 3 reactions and 3 genes.

- S-ribosyl-L-homocysteine → L-homocysteine + autoinducer 2 in the cytosol. S-ribosylhomocysteinase, encoded by LF82_1237.
- 5-methyltetrahydropteroyl tri-L-glutamate + L-homocysteine → tetrahydropteroyl tri-L-glutamate + L-methionine in the cytosol. 5-methyltetrahydropteroyltriglutamate-- homocysteine methyltransferase, encoded by LF82_1320.
- ATP + H2O + L-methionine → S-adenosyl-L-methionine + phosphate + diphosphate in the cytosol. S-adenosylmethionine synthetase, encoded by LF82_1326.

Genes: LF82_1320, LF82_1237, LF82_1326

Subsystem: S-adenosyl-L-methionine salvage I